OptFlux repository model iJN746: Fatty Acid Metabolism
Organism: Pseudomonas putida KT2440
36 reactions and 12 genes.

reaction | equation | compartment | EC | gene rule | PMID
3-hydroxyacyl-CoA dehydratase (3-hydroxybutanoyl-CoA) | (S)-3-Hydroxybutanoyl-CoA ⇌ Crotonoyl-CoA + H2O | cytoplasm | 4.2.1.150, 4.2.1.17, 4.2.1.55 | PP_2217 or PP_2136 | -
acyl-CoA dehydrogenase (butanoyl-CoA) | Butanoyl-CoA + Flavin adenine dinucleotide oxidized ⇌ Crotonoyl-CoA + Flavin adenine dinucleotide reduced | cytoplasm | 1.3.3.6, 1.3.8.1, 1.3.8.7 | PP_1893 or PP_2216 | -
3-hydroxyacyl-CoA dehydratase (3-hydroxyhexanoyl-CoA) | (S)-3-Hydroxyhexanoyl-CoA ⇌ H2O + trans-Hex-2-enoyl-CoA | cytoplasm | 4.2.1.17, 4.2.1.74 | PP_2217 or PP_2136 | -
acyl-CoA dehydrogenase (hexanoyl-CoA) | Flavin adenine dinucleotide oxidized + Hexanoyl-CoA (n-C6:0CoA) ⇌ Flavin adenine dinucleotide reduced + trans-Hex-2-enoyl-CoA | cytoplasm | 1.3.99.3 | PP_1893 or PP_2216 | -
3-hydroxyacyl-CoA dehydratase (3-hydroxyoctanoyl-CoA) | (S)-3-Hydroxyoctanoyl-CoA ⇌ H2O + trans-Oct-2-enoyl-CoA | cytoplasm | 4.2.1.17, 4.2.1.74 | PP_2217 or PP_2136 | -
acyl-CoA dehydrogenase (octanoyl-CoA) | Flavin adenine dinucleotide oxidized + Octanoyl-CoA (n-C8:0CoA) ⇌ Flavin adenine dinucleotide reduced + trans-Oct-2-enoyl-CoA | cytoplasm | 1.3.3.6, 1.3.8.7, 1.3.8.8 | PP_1893 | -
3-hydroxyacyl-CoA dehydratase (3-hydroxydecanoyl-CoA) | (S)-3-Hydroxydecanoyl-CoA ⇌ trans-Dec-2-enoyl-CoA + H2O | cytoplasm | 4.2.1.17, 4.2.1.74 | PP_2217 or PP_2136 | -
acyl-CoA dehydrogenase (decanoyl-CoA) | Decanoyl-CoA (n-C10:0CoA) + Flavin adenine dinucleotide oxidized ⇌ trans-Dec-2-enoyl-CoA + Flavin adenine dinucleotide reduced | cytoplasm | 1.3.99.3 | PP_1893 | -
3-hydroxyacyl-CoA dehydratase (3-hydroxydodecanoyl-CoA) | (S)-3-Hydroxydodecanoyl-CoA ⇌ trans-Dodec-2-enoyl-CoA + H2O | cytoplasm | 4.2.1.17, 4.2.1.74 | PP_2217 or PP_2136 | -
acyl-CoA dehydrogenase (dodecanoyl-CoA) | Dodecanoyl-CoA (n-C12:0CoA) + Flavin adenine dinucleotide oxidized ⇌ trans-Dodec-2-enoyl-CoA + Flavin adenine dinucleotide reduced | cytoplasm | 1.3.3.6, 1.3.8.7, 1.3.8.8 | PP_1893 | -
3-hydroxyacyl-CoA dehydratase (3-hydroxytetradecanoyl-CoA) | (S)-3-Hydroxytetradecanoyl-CoA ⇌ H2O + trans-Tetradec-2-enoyl-CoA | cytoplasm | 4.2.1.17, 4.2.1.74 | PP_2217 or PP_2136 | -
acyl-CoA dehydrogenase (tetradecanoyl-CoA) | Flavin adenine dinucleotide oxidized + Tetradecanoyl-CoA (n-C14:0CoA) ⇌ Flavin adenine dinucleotide reduced + trans-Tetradec-2-enoyl-CoA | cytoplasm | 1.3.3.6, 1.3.8.7, 1.3.8.8 | PP_1893 | -
3-hydroxyacyl-CoA dehydratase (3-hydroxyhexadecanoyl-CoA) | (S)-3-Hydroxyhexadecanoyl-CoA ⇌ H2O + trans-Hexadec-2-enoyl-CoA | cytoplasm | 4.2.1.17, 4.2.1.74 | PP_2217 or PP_2136 | -
acyl-CoA dehydrogenase (hexadecanoyl-CoA) | Flavin adenine dinucleotide oxidized + Palmitoyl-CoA (n-C16:0CoA) ⇌ Flavin adenine dinucleotide reduced + trans-Hexadec-2-enoyl-CoA | cytoplasm | 1.3.3.6, 1.3.8.7, 1.3.8.8 | PP_1893 | -
fatty-acid-CoA ligase (decanoate transport via vectoral Co-A coupling) | ATP [cytoplasm] + Coenzyme A [cytoplasm] + Decanoate (n-C10:0) [periplasm] + H+ [periplasm] → AMP [cytoplasm] + Decanoyl-CoA (n-C10:0CoA) [cytoplasm] + H+ [cytoplasm] + Diphosphate [cytoplasm] | several | - | (PP_2213 or PP_4549) or PP_4550 | -
fatty-acid-CoA ligase (dodecanoate transport via vectoral Co-A coupling) | ATP [cytoplasm] + Coenzyme A [cytoplasm] + Dodecanoate (n-C12:0) [periplasm] + H+ [periplasm] → AMP [cytoplasm] + Dodecanoyl-CoA (n-C12:0CoA) [cytoplasm] + H+ [cytoplasm] + Diphosphate [cytoplasm] | several | - | (PP_2213 or PP_4549) or PP_4550 | -
fatty-acid-CoA ligase (tetradecanoate transport via vectoral Co-A coupling) | ATP [cytoplasm] + Coenzyme A [cytoplasm] + H+ [periplasm] + tetradecanoate (n-C14:0) [periplasm] → AMP [cytoplasm] + H+ [cytoplasm] + Diphosphate [cytoplasm] + Tetradecanoyl-CoA (n-C14:0CoA) [cytoplasm] | several | - | (PP_2213 or PP_4549) or PP_4550 | -
fatty-acid-CoA ligase (hexadecanoate transport via vectoral Co-A coupling) | ATP [cytoplasm] + Coenzyme A [cytoplasm] + H+ [periplasm] + Hexadecanoate (n-C16:0) [periplasm] → AMP [cytoplasm] + H+ [cytoplasm] + Palmitoyl-CoA (n-C16:0CoA) [cytoplasm] + Diphosphate [cytoplasm] | several | - | (PP_2213 or PP_4549) or PP_4550 | -
fatty-acid-CoA ligase (hexanoate transport via vectoral Co-A coupling) | ATP [cytoplasm] + Coenzyme A [cytoplasm] + H+ [periplasm] + Hexanoate (n-C6:0) [periplasm] → AMP [cytoplasm] + H+ [cytoplasm] + Hexanoyl-CoA (n-C6:0CoA) [cytoplasm] + Diphosphate [cytoplasm] | several | - | (PP_2213 or PP_4549) or PP_4550 | -
fatty-acid-CoA ligase (octanoate transport via vectoral Co-A coupling) | ATP [cytoplasm] + Coenzyme A [cytoplasm] + H+ [periplasm] + octanoate (n-C8:0) [periplasm] → AMP [cytoplasm] + H+ [cytoplasm] + Octanoyl-CoA (n-C8:0CoA) [cytoplasm] + Diphosphate [cytoplasm] | several | - | (PP_2213 or PP_4549) or PP_4550 | -
3-hydroxyacyl-CoA dehydrogenase (acetoacetyl-CoA) | (S)-3-Hydroxybutanoyl-CoA + Nicotinamide adenine dinucleotide → Acetoacetyl-CoA + H+ + Nicotinamide adenine dinucleotide - reduced | cytoplasm | 1.1.1.35 | PP_2136 or PP_2214 | -
acetyl-CoA C-acetyltransferase | 2 Acetyl-CoA ⇌ Acetoacetyl-CoA + Coenzyme A | cytoplasm | 2.3.1.9 | PP_2051 | -
3-ketoacyl-CoA thiolase | Acetoacetyl-CoA + Coenzyme A → 2 Acetyl-CoA | cytoplasm | 2.3.1.9 | PP_2137 or PP_2215 | -
3-hydroxyacyl-CoA dehydrogenase (3-oxohexanoyl-CoA) | (S)-3-Hydroxyhexanoyl-CoA + Nicotinamide adenine dinucleotide → 3-Oxohexanoyl-CoA + H+ + Nicotinamide adenine dinucleotide - reduced | cytoplasm | 1.1.1.211, 1.1.1.35 | PP_2136 or PP_2214 | -
3-ketoacyl-CoA thiolase | 3-Oxohexanoyl-CoA + Coenzyme A → Acetyl-CoA + Butanoyl-CoA | cytoplasm | - | PP_2137 or PP_2215 | -
3-hydroxyacyl-CoA dehydrogenase (3-oxooctanoyl-CoA) | (S)-3-Hydroxyoctanoyl-CoA + Nicotinamide adenine dinucleotide → 3-Oxooctanoyl-CoA + H+ + Nicotinamide adenine dinucleotide - reduced | cytoplasm | 1.1.1.211, 1.1.1.35 | PP_2136 or PP_2214 | -
3-ketoacyl-CoA thiolase | 3-Oxooctanoyl-CoA + Coenzyme A → Acetyl-CoA + Hexanoyl-CoA (n-C6:0CoA) | cytoplasm | - | PP_2137 | -
3-hydroxyacyl-CoA dehydrogenase (3-oxodecanoyl-CoA) | (S)-3-Hydroxydecanoyl-CoA + Nicotinamide adenine dinucleotide → 3-Oxodecanoyl-CoA + H+ + Nicotinamide adenine dinucleotide - reduced | cytoplasm | 1.1.1.211, 1.1.1.35 | PP_2136 or PP_2214 | -
3-ketoacyl-CoA thiolase | 3-Oxodecanoyl-CoA + Coenzyme A → Acetyl-CoA + Octanoyl-CoA (n-C8:0CoA) | cytoplasm | - | PP_2137 | -
3-hydroxyacyl-CoA dehydrogenase (3-oxododecanoyl-CoA) | (S)-3-Hydroxydodecanoyl-CoA + Nicotinamide adenine dinucleotide → 3-Oxododecanoyl-CoA + H+ + Nicotinamide adenine dinucleotide - reduced | cytoplasm | 1.1.1.211, 1.1.1.35 | PP_2136 or PP_2214 | -
3-ketoacyl-CoA thiolase | 3-Oxododecanoyl-CoA + Coenzyme A → Acetyl-CoA + Decanoyl-CoA (n-C10:0CoA) | cytoplasm | - | PP_2137 | -
3-hydroxyacyl-CoA dehydrogenase (3-oxotetradecanoyl-CoA) | (S)-3-Hydroxytetradecanoyl-CoA + Nicotinamide adenine dinucleotide → 3-Oxotetradecanoyl-CoA + H+ + Nicotinamide adenine dinucleotide - reduced | cytoplasm | 1.1.1.211, 1.1.1.35 | PP_2136 or PP_2214 | -
3-ketoacyl-CoA thiolase | 3-Oxotetradecanoyl-CoA + Coenzyme A → Acetyl-CoA + Dodecanoyl-CoA (n-C12:0CoA) | cytoplasm | - | PP_2137 | -
3-hydroxyacyl-CoA dehydrogenase (3-oxohexadecanoyl-CoA) | (S)-3-Hydroxyhexadecanoyl-CoA + Nicotinamide adenine dinucleotide → 3-Oxohexadecanoyl-CoA + H+ + Nicotinamide adenine dinucleotide - reduced | cytoplasm | 1.1.1.211, 1.1.1.35 | PP_2136 or PP_2214 | -
3-ketoacyl-CoA thiolase | 3-Oxohexadecanoyl-CoA + Coenzyme A → Acetyl-CoA + Tetradecanoyl-CoA (n-C14:0CoA) | cytoplasm | - | PP_2137 | -
Rubredoxin-NAD reductase reversible | Nicotinamide adenine dinucleotide - reduced + Oxidized rubredoxin ⇌ H+ + Nicotinamide adenine dinucleotide + Reduced rubredoxin | cytoplasm | 1.18.1.1, 1.18.1.4 | PP_5314 | -

Genes: PP_2051, PP_1893, PP_2216, PP_2217, PP_2136, PP_2213, PP_4549, PP_4550, PP_2214, PP_2137, PP_2215, PP_5314